Metabolic pathways - Bradyrhizobium barranii subsp. barranii (part 4 of 10)
KEGG pathway bban01100
Organism: Bradyrhizobium barranii subsp. barranii (Prokaryotes > Bacteria > Alphaproteobacteria > Bradyrhizobium)
Derived from the reference map by orthology, which does not show that the pathway is active here.

## Pyruvate oxidation, pyruvate => acetyl-CoA (module M00307, complete in this genome)
Alternative to steps 1-3: Pyruvate <=> Acetyl-CoA. Pyruvate + CoA + NAD+ <=> Acetyl-CoA + CO2 + NADH + H+ (R00209, EC 1.2.1.104). Catalysed by pyruvate dehydrogenase E1 component subunit alpha: pdhA; pyruvate dehydrogenase E1 component subunit beta: J4G43_028940; pyruvate dehydrogenase E1 component: J4G43_016205; dihydrolipoyl dehydrogenase: lpdA; pyruvate dehydrogenase E2 component (dihydrolipoyllysine-residue acetyltransferase): J4G43_028925. Alternatively: 2 Reduced ferredoxin + Acetyl-CoA + CO2 + 2 H+ <=> 2 Oxidized ferredoxin + Pyruvate + CoA (R01196, EC 1.2.7.11). Catalysed by 2-oxoglutarate/2-oxoacid ferredoxin oxidoreductase subunit alpha: J4G43_041525; 2-oxoglutarate/2-oxoacid ferredoxin oxidoreductase subunit beta: J4G43_041530.
4) Enzyme N6-(dihydrolipoyl)lysine <=> Enzyme N6-(lipoyl)lysine. Reaction R07618 (lpdA), as in step 6 of module M00009.

## Phosphatidylcholine (PC) biosynthesis, PE => PC (module M00091, complete in this genome)
1) Phosphatidylethanolamine <=> Phosphatidyl-N-methylethanolamine. S-Adenosyl-L-methionine + Phosphatidylethanolamine <=> S-Adenosyl-L-homocysteine + Phosphatidyl-N-methylethanolamine (R02056, EC 2.1.1.17). Catalysed by phosphatidylethanolamine/phosphatidyl-N-methylethanolamine N-methyltransferase: J4G43_000970, J4G43_010340, J4G43_029065, J4G43_039380.
2) Phosphatidyl-N-methylethanolamine <=> Phosphatidyl-N-dimethylethanolamine. S-Adenosyl-L-methionine + Phosphatidyl-N-methylethanolamine <=> S-Adenosyl-L-homocysteine + Phosphatidyl-N-dimethylethanolamine (R03424, EC 2.1.1.71). Catalysed by phosphatidylethanolamine/phosphatidyl-N-methylethanolamine N-methyltransferase: J4G43_000970, J4G43_010340, J4G43_029065, J4G43_039380.
3) Phosphatidyl-N-dimethylethanolamine <=> Phosphatidylcholine. S-Adenosyl-L-methionine + Phosphatidyl-N-dimethylethanolamine <=> S-Adenosyl-L-homocysteine + Phosphatidylcholine (R01320, EC 2.1.1.71). Catalysed by phosphatidylethanolamine/phosphatidyl-N-methylethanolamine N-methyltransferase: J4G43_000970, J4G43_010340, J4G43_029065, J4G43_039380.

## Phosphatidylethanolamine (PE) biosynthesis, PA => PS => PE (module M00093, complete in this genome)
1) Phosphatidate <=> CDP-diacylglycerol. CTP + Phosphatidate <=> Diphosphate + CDP-diacylglycerol (R01799, EC 2.7.7.41). Catalysed by phosphatidate cytidylyltransferase: J4G43_029285.
2) CDP-diacylglycerol <=> Phosphatidylserine. CDP-diacylglycerol + L-Serine <=> CMP + Phosphatidylserine (R01800, EC 2.7.8.8). Catalysed by CDP-diacylglycerol---serine O-phosphatidyltransferase: J4G43_020930.
3) Phosphatidylserine <=> Phosphatidylethanolamine. Phosphatidylserine <=> Phosphatidylethanolamine + CO2 (R02055, EC 4.1.1.65). Catalysed by phosphatidylserine decarboxylase: J4G43_020925, asd (J4G43_039365).

## Arginine biosynthesis, ornithine => arginine (module M00844, complete in this genome)
1) Carbamoyl phosphate + L-Ornithine <=> L-Citrulline. Carbamoyl phosphate + L-Ornithine <=> Orthophosphate + L-Citrulline (R01398, EC 2.1.3.3). Catalysed by ornithine carbamoyltransferase: argF (J4G43_003880).
2) L-Citrulline + L-Aspartate <=> N-(L-Arginino)succinate. ATP + L-Citrulline + L-Aspartate <=> AMP + Diphosphate + N-(L-Arginino)succinate (R01954, EC 6.3.4.5). Catalysed by argininosuccinate synthase: argG (J4G43_001740).
3) N-(L-Arginino)succinate <=> L-Arginine + Fumarate. N-(L-Arginino)succinate <=> Fumarate + L-Arginine (R01086, EC 4.3.2.1). Catalysed by argininosuccinate lyase: argH (J4G43_006910).

## Cysteine biosynthesis, serine => cysteine (module M00021, complete in this genome)
1) L-Serine <=> O-Acetyl-L-serine. L-Serine + Acetyl-CoA <=> O-Acetyl-L-serine + CoA (R00586, EC 2.3.1.30). Catalysed by serine O-acetyltransferase: J4G43_013040, J4G43_017900, J4G43_020290, cysE (J4G43_033495).
2) O-Acetyl-L-serine + Hydrogen sulfide <=> L-Cysteine. O-Acetyl-L-serine + Hydrogen sulfide <=> L-Cysteine + Acetate (R00897, EC 2.5.1.47). Catalysed by cysteine synthase: J4G43_025970, cysK (J4G43_028300).

## Polyamine biosynthesis, arginine => ornithine => putrescine (module M00134, complete in this genome)
1) L-Arginine <=> L-Ornithine. L-Arginine + H2O <=> L-Ornithine + Urea (R00551, EC 3.5.3.1). Catalysed by arginase: rocF (J4G43_036645).
2) L-Ornithine <=> Putrescine. L-Ornithine <=> Putrescine + CO2 (R00670, EC 4.1.1.17). Catalysed by ornithine decarboxylase: J4G43_007425, J4G43_018380, J4G43_042850.

## Glutathione biosynthesis, glutamate => glutathione (module M00118, complete in this genome)
1) L-Glutamate <=> gamma-L-Glutamyl-L-cysteine. ATP + L-Glutamate + L-Cysteine <=> ADP + Orthophosphate + gamma-L-Glutamyl-L-cysteine (R00894, EC 6.3.2.2). Catalysed by glutamate---cysteine ligase: J4G43_048715; glutamate---cysteine ligase / carboxylate-amine ligase: J4G43_020665.
2) gamma-L-Glutamyl-L-cysteine <=> Glutathione. ATP + gamma-L-Glutamyl-L-cysteine + Glycine <=> ADP + Orthophosphate + Glutathione (R00497, EC 6.3.2.3). Catalysed by glutathione synthase: gshB (J4G43_001035).

## Phosphate acetyltransferase-acetate kinase pathway, acetyl-CoA => acetate (module M00579, complete in this genome)
1) Acetyl-CoA <=> Acetyl phosphate. Acetyl-CoA + Orthophosphate <=> CoA + Acetyl phosphate (R00230, EC 2.3.1.8). Catalysed by phosphate acetyltransferase: J4G43_027275.
2) Acetyl phosphate <=> Acetate. ATP + Acetate <=> ADP + Acetyl phosphate (R00315, EC 2.7.2.1). Catalysed by acetate kinase: J4G43_013865, J4G43_027270, J4G43_037565.

## CAM (Crassulacean acid metabolism), light (module M00169, complete in this genome)
1) (S)-Malate <=> Pyruvate + CO2. (S)-Malate + NADP+ <=> Pyruvate + CO2 + NADPH + H+ (R00216, EC 1.1.1.40). Catalysed by malate dehydrogenase (oxaloacetate-decarboxylating)(NADP+): J4G43_023570, J4G43_038485.
2) Pyruvate <=> Phosphoenolpyruvate. ATP + Pyruvate + Orthophosphate <=> AMP + Phosphoenolpyruvate + Diphosphate (R00206, EC 2.7.9.1). Catalysed by pyruvate, orthophosphate dikinase: ppdK (J4G43_013995).

## Proline degradation, proline => glutamate (module M00970, complete in this genome)
1) L-Proline <=> (S)-1-Pyrroline-5-carboxylate. L-Proline + Quinone <=> (S)-1-Pyrroline-5-carboxylate + Hydroquinone (R01253, EC 1.5.5.2). Catalysed by RHH-type transcriptional regulator, proline utilization regulon repressor / proline dehydrogenase / delta 1-pyrroline-5-carboxylate dehydrogenase: putA (J4G43_011140).
2) (S)-1-Pyrroline-5-carboxylate <=> L-Glutamate 5-semialdehyde. L-Glutamate 5-semialdehyde <=> (S)-1-Pyrroline-5-carboxylate + H2O (R03314). Non-enzymatic.
3) L-Glutamate 5-semialdehyde <=> L-Glutamate. L-Glutamate 5-semialdehyde + NADP+ + H2O <=> L-Glutamate + NADPH + H+ (R13148, EC 1.2.1.88). Catalysed by RHH-type transcriptional regulator, proline utilization regulon repressor / proline dehydrogenase / delta 1-pyrroline-5-carboxylate dehydrogenase: putA.

## UDP-GlcA/GalA biosynthesis, UDP-Glc => UDP-GlcA => UDP-GalA (module M00999, complete in this genome)
1) UDP-glucose <=> UDP-glucuronate. UDP-glucose + H2O + 2 NAD+ <=> UDP-glucuronate + 2 NADH + 2 H+ (R00286, EC 1.1.1.22). Catalysed by UDPglucose 6-dehydrogenase: J4G43_004185, J4G43_013115.
2) UDP-glucuronate <=> UDP-D-galacturonate (R01385, EC 5.1.3.6). Catalysed by UDP-glucuronate 4-epimerase: J4G43_013100, J4G43_019495, J4G43_035445.

## UDP-ManNAcA biosynthesis, UDP-GlcNAc => UDP-ManNAcA (module M01014, complete in this genome)
1) UDP-N-acetyl-alpha-D-glucosamine <=> UDP-N-acetyl-D-mannosamine (R00420, EC 5.1.3.14). Catalysed by UDP-N-acetylglucosamine 2-epimerase (non-hydrolysing): wecB (J4G43_035745).
2) UDP-N-acetyl-D-mannosamine <=> UDP-N-acetyl-D-mannosaminouronate. UDP-N-acetyl-D-mannosamine + 2 NAD+ + H2O <=> UDP-N-acetyl-D-mannosaminouronate + 2 NADH + 2 H+ (R03317, EC 1.1.1.336). Catalysed by UDP-N-acetyl-D-mannosaminuronic acid dehydrogenase: wecC (J4G43_035740).

## Cobalamin biosynthesis, anaerobic, uroporphyrinogen III => sirohydrochlorin => cobyrinate a,c-diamide (module M00924, partly present)
1) Uroporphyrinogen III <=> Precorrin 2. Reaction R03194 (cysG, cobA), as in step 1 of module M00925.
2) Precorrin 2 <=> Sirohydrochlorin. Precorrin 2 + NAD+ <=> Sirohydrochlorin + NADH + H+ (R03947, EC 1.3.1.76). Catalysed by uroporphyrin-III C-methyltransferase / precorrin-2 dehydrogenase / sirohydrochlorin ferrochelatase: cysG.
3) Sirohydrochlorin <=> Cobalt-sirohydrochlorin. Reaction R05807. No gene is listed for this step.
4) Cobalt-sirohydrochlorin <=> Cobalt-factor III. Cobalt-sirohydrochlorin + S-Adenosyl-L-methionine <=> Cobalt-factor III + S-Adenosyl-L-homocysteine (R05808, EC 2.1.1.151). Catalysed by precorrin-2/cobalt-factor-2 C20-methyltransferase: J4G43_018855.
5) Cobalt-factor III <=> Cobalt-precorrin 4. S-Adenosyl-L-methionine + Cobalt-factor III + Reduced acceptor <=> S-Adenosyl-L-homocysteine + Cobalt-precorrin 4 + Acceptor (R11580, EC 2.1.1.272). Catalysed by precorrin-3B C17-methyltransferase / cobalt-factor III methyltransferase: cobJ.
6) Cobalt-precorrin 4 <=> Cobalt-precorrin 5A. Cobalt-precorrin 4 + S-Adenosyl-L-methionine <=> Cobalt-precorrin 5A + S-Adenosyl-L-homocysteine (R05810, EC 2.1.1.271). Catalysed by precorrin-4/cobalt-precorrin-4 C11-methyltransferase: cobM.
7) Cobalt-precorrin 5A <=> Cobalt-precorrin 5B. Cobalt-precorrin 5A + H2O <=> Cobalt-precorrin 5B + Acetaldehyde (R07772, EC 3.7.1.12). Catalysed by cobalt-precorrin 5A hydrolase: J4G43_018875.
8) Cobalt-precorrin 5B <=> Cobalt-precorrin 6. Reaction R07773. No gene is listed for this step.
9) Cobalt-precorrin 6 <=> Cobalt-dihydro-precorrin 6. Cobalt-precorrin 6 + NADH + H+ <=> Cobalt-dihydro-precorrin 6 + NAD+ (R05812, EC 1.3.1.106). Catalysed by precorrin-6A/cobalt-precorrin-6A reductase: J4G43_018865.
10) Cobalt-dihydro-precorrin 6 <=> Cobalt-precorrin 7. Cobalt-dihydro-precorrin 6 + S-Adenosyl-L-methionine <=> Cobalt-precorrin 7 + S-Adenosyl-L-homocysteine + CO2 (R07774, EC 2.1.1.196). Catalysed by precorrin-6B C5,15-methyltransferase / cobalt-precorrin-6B C5,C15-methyltransferase: cbiT.
11) Cobalt-precorrin 7 <=> Cobalt-precorrin 8. Cobalt-precorrin 7 + S-Adenosyl-L-methionine <=> Cobalt-precorrin 8 + S-Adenosyl-L-homocysteine (R07775, EC 2.1.1.289). Catalysed by precorrin-6B C5,15-methyltransferase / cobalt-precorrin-6B C5,C15-methyltransferase: cbiT.
12) Cobalt-precorrin 8 <=> Cobyrinate (R05814, EC 5.4.99.60). Catalysed by precorrin-8X/cobalt-precorrin-8 methylmutase: J4G43_018850.
13) Cobyrinate <=> Cob(II)yrinate a,c diamide. Cobyrinate + 2 L-Glutamine + 2 ATP + 2 H2O <=> Cob(II)yrinate a,c diamide + 2 L-Glutamate + 2 ADP + 2 Orthophosphate (R05815, EC 6.3.5.11). Catalysed by cobyrinic acid a,c-diamide synthase: J4G43_018885.

## Heme biosynthesis, plants and bacteria, glutamate => heme (module M00121, partly present)
1) L-Glutamate <=> L-Glutamyl-tRNA(Glu). tRNA(Glu) + L-Glutamate + ATP <=> L-Glutamyl-tRNA(Glu) + Diphosphate + AMP (R05578, EC 6.1.1.17). Catalysed by glutamyl-tRNA synthetase: gltX (J4G43_029195).
2) L-Glutamyl-tRNA(Glu) <=> (S)-4-Amino-5-oxopentanoate. Reaction R04109. No gene is listed for this step.
3) (S)-4-Amino-5-oxopentanoate <=> 5-Aminolevulinate. 5-Aminolevulinate <=> (S)-4-Amino-5-oxopentanoate (R02272, EC 5.4.3.8). Catalysed by glutamate-1-semialdehyde 2,1-aminomutase: J4G43_039370.
4) 5-Aminolevulinate <=> Porphobilinogen. 2 5-Aminolevulinate <=> Porphobilinogen + 2 H2O (R00036, EC 4.2.1.24). Catalysed by porphobilinogen synthase: hemB (J4G43_030500).
5) Porphobilinogen <=> Hydroxymethylbilane. 4 Porphobilinogen + H2O <=> Hydroxymethylbilane + 4 Ammonia (R00084, EC 2.5.1.61). Catalysed by hydroxymethylbilane synthase: hemC (J4G43_013195).
6) Hydroxymethylbilane <=> Uroporphyrinogen III. Hydroxymethylbilane <=> Uroporphyrinogen III + H2O (R03165, EC 4.2.1.75). Catalysed by uroporphyrinogen-III synthase: J4G43_001520, J4G43_035650.
7) Uroporphyrinogen III <=> Coproporphyrinogen III. Uroporphyrinogen III <=> Coproporphyrinogen III + 4 CO2 (R03197, EC 4.1.1.37). Catalysed by uroporphyrinogen decarboxylase: hemE (J4G43_013200).
8) Coproporphyrinogen III <=> Protoporphyrinogen IX. Coproporphyrinogen III + Oxygen <=> Protoporphyrinogen IX + 2 CO2 + 2 H2O (R03220, EC 1.3.3.3). Catalysed by coproporphyrinogen III oxidase: hemF (J4G43_013655). Alternatively: Coproporphyrinogen III + 2 S-Adenosyl-L-methionine <=> Protoporphyrinogen IX + 2 CO2 + 2 L-Methionine + 2 5'-Deoxyadenosine (R06895, EC 1.3.98.3). Catalysed by oxygen-independent coproporphyrinogen III oxidase: hemN (J4G43_009965), hemN (J4G43_043995).
9) Protoporphyrinogen IX <=> Protoporphyrin. Protoporphyrinogen IX + 3 Acceptor <=> Protoporphyrin + 3 Reduced acceptor (R12605, EC 1.3.99.-). Catalysed by protoporphyrinogen IX oxidase: hemJ (J4G43_001185).
10) Protoporphyrin <=> Heme. Protoporphyrin + Fe2+ <=> Heme + 2 H+ (R00310, EC 4.98.1.1). Catalysed by protoporphyrin/coproporphyrin ferrochelatase: hemH (J4G43_007460).

## Photorespiration (module M00532, partly present)
1) D-Ribulose 1,5-bisphosphate <=> 2-Phosphoglycolate + 3-Phospho-D-glycerate. D-Ribulose 1,5-bisphosphate + Oxygen <=> 3-Phospho-D-glycerate + 2-Phosphoglycolate (R03140, EC 4.1.1.39). Catalysed by ribulose-bisphosphate carboxylase large chain: J4G43_014270; ribulose-bisphosphate carboxylase small chain: J4G43_014275.
2) 2-Phosphoglycolate <=> Glycolate. 2-Phosphoglycolate + H2O <=> Glycolate + Orthophosphate (R01334, EC 3.1.3.18). Catalysed by phosphoglycolate phosphatase: J4G43_020595, J4G43_028440, J4G43_031090.
3) Glycolate + Oxygen <=> Glyoxylate + Hydrogen peroxide (R00475, EC 1.1.3.15). Catalysed by glycolate dehydrogenase FAD-linked subunit: J4G43_008160; glycolate dehydrogenase FAD-binding subunit: J4G43_008175; glycolate dehydrogenase iron-sulfur subunit: glcF (J4G43_008180).
4) Hydrogen peroxide => Oxygen. 2 Hydrogen peroxide <=> Oxygen + 2 H2O (R00009, EC 1.11.1.6). Catalysed by catalase: J4G43_004250, J4G43_019610, J4G43_019885.
5) From the product of step 3: Glyoxylate + L-Glutamate <=> 2-Oxoglutarate + Glycine. Glycine + 2-Oxoglutarate <=> Glyoxylate + L-Glutamate (R00372, EC 2.6.1.44, 2.6.1.-). Catalysed by alanine-glyoxylate transaminase / serine-glyoxylate transaminase / serine-pyruvate transaminase: J4G43_003385, J4G43_035975, J4G43_035985; 2-aminoadipate transaminase: J4G43_014435.
Alternative to step 5: Glyoxylate <=> Glycine. L-Alanine + Glyoxylate <=> Pyruvate + Glycine (R00369, EC 2.6.1.44, 2.6.1.-). Catalysed by alanine-glyoxylate transaminase / serine-glyoxylate transaminase / serine-pyruvate transaminase: J4G43_003385, J4G43_035975, J4G43_035985; 2-aminoadipate transaminase: J4G43_014435.
6) Glycine <=> L-Serine. 5,10-Methylenetetrahydrofolate + Glycine + H2O <=> Tetrahydrofolate + L-Serine (R00945, EC 2.1.2.1). Catalysed by glycine hydroxymethyltransferase: J4G43_030470.
7) L-Serine + Glyoxylate <=> Hydroxypyruvate + Glycine (R00588, EC 2.6.1.45). Catalysed by alanine-glyoxylate transaminase / serine-glyoxylate transaminase / serine-pyruvate transaminase: J4G43_003385, J4G43_035975, J4G43_035985.
8) Hydroxypyruvate <=> D-Glycerate. D-Glycerate + NAD+ <=> Hydroxypyruvate + NADH + H+ (R01388, EC 1.1.1.26, 1.1.1.81). Catalysed by glyoxylate reductase: J4G43_000360; glyoxylate/hydroxypyruvate reductase: J4G43_009490, J4G43_041325. Alternatively: D-Glycerate + NADP+ <=> Hydroxypyruvate + NADPH + H+ (R01392, EC 1.1.1.79, 1.1.1.81). Catalysed by glyoxylate/hydroxypyruvate reductase: J4G43_009490, J4G43_041325.
9) D-Glycerate <=> 3-Phospho-D-glycerate. Reaction R01514. No gene is listed for this step.
10) From the product of step 7: Glycine <=> Ammonia. Reaction R01221 (gcvP, lpdA, gcvT, gcvH), as in step 4 of module M00621.

## KDO2-lipid A biosynthesis, Raetz pathway, LpxL-LpxM type (module M00060, partly present)
1) UDP-N-acetyl-alpha-D-glucosamine <=> UDP-3-O-(3-hydroxytetradecanoyl)-N-acetylglucosamine. (3R)-3-Hydroxytetradecanoyl-[acyl-carrier protein] + UDP-N-acetyl-alpha-D-glucosamine <=> Acyl-carrier protein + UDP-3-O-(3-hydroxytetradecanoyl)-N-acetylglucosamine (R04567, EC 2.3.1.129). Catalysed by UDP-N-acetylglucosamine acyltransferase: lpxA (J4G43_029250).
2) UDP-3-O-(3-hydroxytetradecanoyl)-N-acetylglucosamine <=> UDP-3-O-(3-hydroxytetradecanoyl)-D-glucosamine. UDP-3-O-(3-hydroxytetradecanoyl)-N-acetylglucosamine + H2O <=> UDP-3-O-(3-hydroxytetradecanoyl)-D-glucosamine + Acetate (R04587, EC 3.5.1.108). Catalysed by UDP-3-O-[3-hydroxymyristoyl] N-acetylglucosamine deacetylase: lpxC (J4G43_039165).
3) UDP-3-O-(3-hydroxytetradecanoyl)-D-glucosamine <=> UDP-2,3-bis(3-hydroxytetradecanoyl)glucosamine. UDP-3-O-(3-hydroxytetradecanoyl)-D-glucosamine + (3R)-3-Hydroxytetradecanoyl-[acyl-carrier protein] <=> UDP-2,3-bis(3-hydroxytetradecanoyl)glucosamine + Acyl-carrier protein (R04550, EC 2.3.1.191). Catalysed by UDP-3-O-[3-hydroxymyristoyl] glucosamine N-acyltransferase: lpxD (J4G43_012260), lpxD (J4G43_029265).
4) UDP-2,3-bis(3-hydroxytetradecanoyl)glucosamine <=> Lipid X. UDP-2,3-bis(3-hydroxytetradecanoyl)glucosamine + H2O <=> UMP + Lipid X (R04549, EC 3.6.1.54). Catalysed by UDP-2,3-diacylglucosamine hydrolase: lpxI (J4G43_029245).
5) UDP-2,3-bis(3-hydroxytetradecanoyl)glucosamine + Lipid X <=> Lipid A disaccharide. UDP-2,3-bis(3-hydroxytetradecanoyl)glucosamine + Lipid X <=> UDP + Lipid A disaccharide (R04606, EC 2.4.1.182). Catalysed by lipid-A-disaccharide synthase: lpxB (J4G43_029240).
6) Lipid A disaccharide <=> 2,3,2'3'-Tetrakis(3-hydroxytetradecanoyl)-D-glucosaminyl-1,6-beta-D-glucosamine 1,4'-bisphosphate. ATP + Lipid A disaccharide <=> ADP + 2,3,2'3'-Tetrakis(3-hydroxytetradecanoyl)-D-glucosaminyl-1,6-beta-D-glucosamine 1,4'-bisphosphate (R04657, EC 2.7.1.130). Catalysed by tetraacyldisaccharide 4'-kinase: lpxK (J4G43_008325).
7) 2,3,2'3'-Tetrakis(3-hydroxytetradecanoyl)-D-glucosaminyl-1,6-beta-D-glucosamine 1,4'-bisphosphate <=> 3-Deoxy-D-manno-octulosonyl-lipid IV(A). 2,3,2'3'-Tetrakis(3-hydroxytetradecanoyl)-D-glucosaminyl-1,6-beta-D-glucosamine 1,4'-bisphosphate + CMP-3-deoxy-D-manno-octulosonate <=> 3-Deoxy-D-manno-octulosonyl-lipid IV(A) + CMP (R04658, EC 2.4.99.12). Catalysed by 3-deoxy-D-manno-octulosonic-acid transferase: J4G43_008320.
8) 3-Deoxy-D-manno-octulosonyl-lipid IV(A) <=> KDO2-lipid IVA. 3-Deoxy-D-manno-octulosonyl-lipid IV(A) + CMP-3-deoxy-D-manno-octulosonate <=> KDO2-lipid IVA + CMP (R05074, EC 2.4.99.13). Catalysed by 3-deoxy-D-manno-octulosonic-acid transferase: J4G43_008320.
9) KDO2-lipid IVA <=> Lauroyl-KDO2-lipid IV(A). Dodecanoyl-[acyl-carrier protein] + KDO2-lipid IVA <=> Lauroyl-KDO2-lipid IV(A) + Acyl-carrier protein (R05146, EC 2.3.1.241). Catalysed by Kdo2-lipid IVA lauroyltransferase/acyltransferase: J4G43_020990, J4G43_037890.
10) Lauroyl-KDO2-lipid IV(A) <=> KDO2-lipid A. Reaction R05075. No gene is listed for this step.

## Methionine biosynthesis, aspartate => homoserine => methionine (module M00017, partly present)
1) L-Aspartate <=> 4-Phospho-L-aspartate. Reaction R00480 (J4G43_012355, J4G43_050405), as in step 1 of module M00016.
2) 4-Phospho-L-aspartate <=> L-Aspartate 4-semialdehyde. Reaction R02291 (J4G43_001870, J4G43_028330), as in step 2 of module M00016.
3) L-Aspartate 4-semialdehyde <=> L-Homoserine. Reaction R01773 (J4G43_025065), as in step 3 of module M00018. Alternatively: Reaction R01775 (J4G43_025065), as in step 3 of module M00018.
4) L-Homoserine <=> O-Succinyl-L-homoserine. Succinyl-CoA + L-Homoserine <=> CoA + O-Succinyl-L-homoserine (R01777, EC 2.3.1.46). Catalysed by homoserine O-acetyltransferase/O-succinyltransferase: J4G43_007000, J4G43_041105; homoserine O-succinyltransferase/O-acetyltransferase: J4G43_050565.
5) O-Succinyl-L-homoserine <=> L-Cystathionine. Reaction R03260. No gene is listed for this step.
6) From the product of step 3: L-Homoserine <=> O-Phospho-L-homoserine. Reaction R01771 (J4G43_006240), as in step 4 of module M00018.
7) O-Phospho-L-homoserine <=> L-Cystathionine. Reaction R13363. No gene is listed for this step.
8) L-Cystathionine <=> L-Homocysteine. L-Cystathionine + H2O <=> L-Homocysteine + Ammonia + Pyruvate (R01286, EC 4.4.1.13). Catalysed by cysteine-S-conjugate beta-lyase: metC (J4G43_025945).
9) L-Homocysteine <=> L-Methionine. 5-Methyltetrahydrofolate + L-Homocysteine <=> Tetrahydrofolate + L-Methionine (R00946, EC 2.1.1.13). Catalysed by 5-methyltetrahydrofolate--homocysteine methyltransferase: metH (J4G43_046725). Alternatively: 5-Methyltetrahydropteroyltri-L-glutamate + L-Homocysteine <=> Tetrahydropteroyltri-L-glutamate + L-Methionine (R04405, EC 2.1.1.14). Catalysed by 5-methyltetrahydropteroyltriglutamate--homocysteine methyltransferase: J4G43_019320, J4G43_033625, metE (J4G43_043600).

## Riboflavin biosynthesis, plants and bacteria, GTP => riboflavin/FMN/FAD (module M00125, partly present)
1) GTP <=> 2,5-Diamino-6-(5-phospho-D-ribosylamino)pyrimidin-4(3H)-one. GTP + 4 H2O <=> Formate + 2,5-Diamino-6-(5-phospho-D-ribosylamino)pyrimidin-4(3H)-one + 2 Orthophosphate (R00425, EC 3.5.4.25). Catalysed by 3,4-dihydroxy 2-butanone 4-phosphate synthase / GTP cyclohydrolase II: ribB (J4G43_014455).
2) 2,5-Diamino-6-(5-phospho-D-ribosylamino)pyrimidin-4(3H)-one <=> 5-Amino-6-(5'-phosphoribosylamino)uracil. 2,5-Diamino-6-(5-phospho-D-ribosylamino)pyrimidin-4(3H)-one + H2O <=> 5-Amino-6-(5'-phosphoribosylamino)uracil + Ammonia (R03459, EC 3.5.4.26). Catalysed by diaminohydroxyphosphoribosylaminopyrimidine deaminase / 5-amino-6-(5-phosphoribosylamino)uracil reductase: ribD (J4G43_030460).
3) 5-Amino-6-(5'-phosphoribosylamino)uracil <=> 5-Amino-6-(5'-phospho-D-ribitylamino)uracil. 5-Amino-6-(5'-phospho-D-ribitylamino)uracil + NADP+ <=> 5-Amino-6-(5'-phosphoribosylamino)uracil + NADPH + H+ (R03458, EC 1.1.1.193). Catalysed by diaminohydroxyphosphoribosylaminopyrimidine deaminase / 5-amino-6-(5-phosphoribosylamino)uracil reductase: ribD.
4) 5-Amino-6-(5'-phospho-D-ribitylamino)uracil <=> 5-Amino-6-(1-D-ribitylamino)uracil. Reaction R07280. No gene is listed for this step.
5) New starting compound: D-Ribulose 5-phosphate <=> L-3,4-Dihydroxybutan-2-one 4-phosphate. D-Ribulose 5-phosphate <=> L-3,4-Dihydroxybutan-2-one 4-phosphate + Formate (R07281, EC 4.1.99.12). Catalysed by 3,4-dihydroxy 2-butanone 4-phosphate synthase / GTP cyclohydrolase II: ribB.
6) 5-Amino-6-(1-D-ribitylamino)uracil + L-3,4-Dihydroxybutan-2-one 4-phosphate <=> 6,7-Dimethyl-8-(D-ribityl)lumazine. 5-Amino-6-(1-D-ribitylamino)uracil + L-3,4-Dihydroxybutan-2-one 4-phosphate <=> 6,7-Dimethyl-8-(D-ribityl)lumazine + 2 H2O + Orthophosphate (R04457, EC 2.5.1.78). Catalysed by 6,7-dimethyl-8-ribityllumazine synthase: J4G43_008635, ribH (J4G43_030450).
7) 6,7-Dimethyl-8-(D-ribityl)lumazine <=> Riboflavin. 2 6,7-Dimethyl-8-(D-ribityl)lumazine <=> Riboflavin + 5-Amino-6-(1-D-ribitylamino)uracil (R00066, EC 2.5.1.9). Catalysed by riboflavin synthase: J4G43_030455.
8) Riboflavin <=> FMN. ATP + Riboflavin <=> ADP + FMN (R00549, EC 2.7.1.26). Catalysed by riboflavin kinase / FMN adenylyltransferase: J4G43_008480.
9) FMN <=> FAD. ATP + FMN <=> Diphosphate + FAD (R00161, EC 2.7.7.2). Catalysed by riboflavin kinase / FMN adenylyltransferase: J4G43_008480.

## C5 isoprenoid biosynthesis, non-mevalonate pathway (module M00096, partly present)
1) D-Glyceraldehyde 3-phosphate + Pyruvate <=> 1-Deoxy-D-xylulose 5-phosphate. Pyruvate + D-Glyceraldehyde 3-phosphate <=> 1-Deoxy-D-xylulose 5-phosphate + CO2 (R05636, EC 2.2.1.7). Catalysed by 1-deoxy-D-xylulose-5-phosphate synthase: dxs (J4G43_014655).
2) 1-Deoxy-D-xylulose 5-phosphate <=> 2-C-Methyl-D-erythritol 4-phosphate. 2-C-Methyl-D-erythritol 4-phosphate + NADP+ <=> 1-Deoxy-D-xylulose 5-phosphate + NADPH + H+ (R05688, EC 1.1.1.267). Catalysed by 1-deoxy-D-xylulose-5-phosphate reductoisomerase: dxr (J4G43_029280).
3) 2-C-Methyl-D-erythritol 4-phosphate <=> 4-(Cytidine 5'-diphospho)-2-C-methyl-D-erythritol. 2-C-Methyl-D-erythritol 4-phosphate + CTP <=> 4-(Cytidine 5'-diphospho)-2-C-methyl-D-erythritol + Diphosphate (R05633, EC 2.7.7.60). Catalysed by 2-C-methyl-D-erythritol 4-phosphate cytidylyltransferase / 2-C-methyl-D-erythritol 2,4-cyclodiphosphate synthase: J4G43_026450.
4) 4-(Cytidine 5'-diphospho)-2-C-methyl-D-erythritol <=> 2-Phospho-4-(cytidine 5'-diphospho)-2-C-methyl-D-erythritol. 4-(Cytidine 5'-diphospho)-2-C-methyl-D-erythritol + ATP <=> 2-Phospho-4-(cytidine 5'-diphospho)-2-C-methyl-D-erythritol + ADP (R05634, EC 2.7.1.148). Catalysed by 4-diphosphocytidyl-2-C-methyl-D-erythritol kinase: J4G43_013910.
5) 2-Phospho-4-(cytidine 5'-diphospho)-2-C-methyl-D-erythritol <=> 2-C-Methyl-D-erythritol 2,4-cyclodiphosphate. 2-Phospho-4-(cytidine 5'-diphospho)-2-C-methyl-D-erythritol <=> 2-C-Methyl-D-erythritol 2,4-cyclodiphosphate + CMP (R05637, EC 4.6.1.12). Catalysed by 2-C-methyl-D-erythritol 4-phosphate cytidylyltransferase / 2-C-methyl-D-erythritol 2,4-cyclodiphosphate synthase: J4G43_026450.
6) 2-C-Methyl-D-erythritol 2,4-cyclodiphosphate <=> 1-Hydroxy-2-methyl-2-butenyl 4-diphosphate. 2-C-Methyl-D-erythritol 2,4-cyclodiphosphate + 2 Reduced ferredoxin <=> 1-Hydroxy-2-methyl-2-butenyl 4-diphosphate + H2O + 2 Oxidized ferredoxin (R08689, EC 1.17.7.1). Catalysed by (E)-4-hydroxy-3-methylbut-2-enyl-diphosphate synthase: ispG (J4G43_051425). Alternatively: 1-Hydroxy-2-methyl-2-butenyl 4-diphosphate + H2O + Oxidized flavodoxin <=> 2-C-Methyl-D-erythritol 2,4-cyclodiphosphate + Reduced flavodoxin (R10859, EC 1.17.7.3). Catalysed by (E)-4-hydroxy-3-methylbut-2-enyl-diphosphate synthase: ispG.
7) 1-Hydroxy-2-methyl-2-butenyl 4-diphosphate <=> Isopentenyl diphosphate. 1-Hydroxy-2-methyl-2-butenyl 4-diphosphate + 2 Reduced ferredoxin + 2 H+ <=> Isopentenyl diphosphate + 2 Oxidized ferredoxin + H2O (R05884, EC 1.17.7.4). Catalysed by 4-hydroxy-3-methylbut-2-en-1-yl diphosphate reductase: ispH (J4G43_006235).
8) Isopentenyl diphosphate <=> Dimethylallyl diphosphate. Reaction R01123. No gene is listed for this step.

## Pimeloyl-ACP biosynthesis, BioC-BioH pathway, malonyl-ACP => pimeloyl-ACP (module M00572, partly present)
1) Malonyl-[acyl-carrier protein] <=> Malonyl-[acp] methyl ester. Reaction R09543. No gene is listed for this step.
2) Malonyl-[acp] methyl ester <=> 3-Ketoglutaryl-[acp] methyl ester. Malonyl-[acp] methyl ester + Malonyl-[acyl-carrier protein] <=> 3-Ketoglutaryl-[acp] methyl ester + CO2 + Acyl-carrier protein (R10115, EC 2.3.1.179, 2.3.1.41). Catalysed by 3-oxoacyl-[acyl-carrier-protein] synthase I: fabB; 3-oxoacyl-[acyl-carrier-protein] synthase II: J4G43_020995, J4G43_021000, fabF.
3) 3-Ketoglutaryl-[acp] methyl ester <=> 3-Hydroxyglutaryl-[acp] methyl ester. 3-Ketoglutaryl-[acp] methyl ester + NADPH + H+ <=> 3-Hydroxyglutaryl-[acp] methyl ester + NADP+ (R10116, EC 1.1.1.100). Catalysed by 3-oxoacyl-[acyl-carrier protein] reductase: J4G43_004705, J4G43_007305, J4G43_011960, J4G43_015865, J4G43_017240, fabG, J4G43_033815, J4G43_038810, J4G43_044550, J4G43_046340, J4G43_046345, J4G43_047900, J4G43_047955, J4G43_048950, J4G43_050035.
4) 3-Hydroxyglutaryl-[acp] methyl ester <=> Enoylglutaryl-[acp] methyl ester. 3-Hydroxyglutaryl-[acp] methyl ester <=> Enoylglutaryl-[acp] methyl ester + H2O (R10117, EC 4.2.1.59). Catalysed by 3-hydroxyacyl-[acyl-carrier-protein] dehydratase: J4G43_021005, fabZ.
5) Enoylglutaryl-[acp] methyl ester <=> Glutaryl-[acp] methyl ester. Enoylglutaryl-[acp] methyl ester + NADPH + H+ <=> Glutaryl-[acp] methyl ester + NADP+ (R10118, EC 1.3.1.10). Catalysed by enoyl-[acyl-carrier protein] reductase I: fabI.
6) Glutaryl-[acp] methyl ester <=> 3-Ketopimeloyl-[acp] methyl ester. Glutaryl-[acp] methyl ester + Malonyl-[acyl-carrier protein] <=> 3-Ketopimeloyl-[acp] methyl ester + CO2 + Acyl-carrier protein (R10119, EC 2.3.1.179, 2.3.1.41). Catalysed by 3-oxoacyl-[acyl-carrier-protein] synthase I: fabB; 3-oxoacyl-[acyl-carrier-protein] synthase II: J4G43_020995, J4G43_021000, fabF.
7) 3-Ketopimeloyl-[acp] methyl ester <=> 3-Hydroxypimeloyl-[acp] methyl ester. 3-Ketopimeloyl-[acp] methyl ester + NADPH + H+ <=> 3-Hydroxypimeloyl-[acp] methyl ester + NADP+ (R10120, EC 1.1.1.100). Catalysed by 3-oxoacyl-[acyl-carrier protein] reductase: J4G43_004705, J4G43_007305, J4G43_011960, J4G43_015865, J4G43_017240, fabG, J4G43_033815, J4G43_038810, J4G43_044550, J4G43_046340, J4G43_046345, J4G43_047900, J4G43_047955, J4G43_048950, J4G43_050035.
8) 3-Hydroxypimeloyl-[acp] methyl ester <=> Enoylpimeloyl-[acp] methyl ester. 3-Hydroxypimeloyl-[acp] methyl ester <=> Enoylpimeloyl-[acp] methyl ester + H2O (R10121, EC 4.2.1.59). Catalysed by 3-hydroxyacyl-[acyl-carrier-protein] dehydratase: J4G43_021005, fabZ.
9) Enoylpimeloyl-[acp] methyl ester <=> Pimeloyl-[acyl-carrier protein] methyl ester. Enoylpimeloyl-[acp] methyl ester + NADPH + H+ <=> Pimeloyl-[acyl-carrier protein] methyl ester + NADP+ (R10122, EC 1.3.1.10). Catalysed by enoyl-[acyl-carrier protein] reductase I: fabI.
10) Pimeloyl-[acyl-carrier protein] methyl ester <=> Pimeloyl-[acyl-carrier protein]. Reaction R09725. No gene is listed for this step.

## Formaldehyde assimilation, serine pathway (module M00346, partly present)
1) Glycine <=> L-Serine. Reaction R00945 (J4G43_030470), as in step 6 of module M00532.
2) L-Serine <=> Hydroxypyruvate. Reaction R00588 (J4G43_003385, J4G43_035975, J4G43_035985), as in step 7 of module M00532.
3) Hydroxypyruvate <=> D-Glycerate. Reaction R01388 (J4G43_000360, J4G43_009490, J4G43_041325), as in step 8 of module M00532.
4) D-Glycerate <=> 2-Phospho-D-glycerate. D-Glycerate + ATP <=> 2-Phospho-D-glycerate + ADP (R08572, EC 2.7.1.165). Catalysed by glycerate 2-kinase: J4G43_046835.
5) 2-Phospho-D-glycerate <=> Phosphoenolpyruvate. Reaction R00658 (eno), as in step 9 of module M00001.
6) Phosphoenolpyruvate <=> Oxaloacetate. Orthophosphate + Oxaloacetate <=> H2O + Phosphoenolpyruvate + CO2 (R00345, EC 4.1.1.31). Catalysed by phosphoenolpyruvate carboxylase: ppc (J4G43_016890).
7) Oxaloacetate <=> (S)-Malate. Reaction R00342 (mdh), as in step 10 of module M00009.
8) (S)-Malate <=> L-Malyl-CoA. Reaction R01256. No gene is listed for this step.
9) L-Malyl-CoA <=> Glyoxylate. Reaction R00473. No gene is listed for this step.
10) Glyoxylate <=> Glycine. Reaction R00588 (J4G43_003385, J4G43_035975, J4G43_035985), as in step 7 of module M00532.

## Phenylacetate degradation, phenylaxetate => acetyl-CoA/succinyl-CoA (module M00878, partly present)
1) Phenylacetic acid <=> Phenylacetyl-CoA. ATP + Phenylacetic acid + CoA <=> AMP + Diphosphate + Phenylacetyl-CoA (R02539, EC 6.2.1.30). Catalysed by phenylacetate-CoA ligase: paaF (J4G43_016590).
2) Phenylacetyl-CoA <=> 2-(1,2-Epoxy-1,2-dihydrophenyl)acetyl-CoA. Phenylacetyl-CoA + Oxygen + NADPH + H+ <=> 2-(1,2-Epoxy-1,2-dihydrophenyl)acetyl-CoA + H2O + NADP+ (R09838, EC 1.14.13.149). Catalysed by ring-1,2-phenylacetyl-CoA epoxidase subunit PaaA: paaA (J4G43_016555); ring-1,2-phenylacetyl-CoA epoxidase subunit PaaB: paaB (J4G43_016560); ring-1,2-phenylacetyl-CoA epoxidase subunit PaaC: paaC (J4G43_016570); ring-1,2-phenylacetyl-CoA epoxidase subunit PaaD: paaJ (J4G43_016575); ring-1,2-phenylacetyl-CoA epoxidase subunit PaaE: paaK (J4G43_016580).
